One subsystem of MYb416 (Mvgnu/glyclact), a genome-scale metabolic model of an organism or community that the file does not name: 3 reactions and 1 gene.
The model file names no subsystems; reactions are grouped by the subsystem or pathway that their identifiers have in BiGG, VMH, KEGG or MetaCyc, so a group may be only a fragment of its pathway.

1. D Galactosamine transport via PEPPyr  periplasm
   D Galactosamine C6H13NO5 [periplasm] + Phosphoenolpyruvate [cytosol] => D Galactosamine 6 phosphate C6H14NO8P [cytosol] + Pyruvate [cytosol]
   MetaNetX MNXR99932

2. N Acetyl D Galactosamine 6 phosphate isomerase, EC 5.3.1.-
   D Galactosamine 6 phosphate C6H14NO8P + H2O => Ammonium + D-Tagatose 6-phosphate  (cytosol)
   Rhea 47680, 47681; KEGG R08365; MetaNetX MNXR99931

3. Raffinose hydrolase, EC 3.2.1.26
   H2O + Raffinose => D-Fructose + Melibiose  (periplasm)
   Genes: DNICLGPH_02815
   MetaNetX MNXR143330

Subsystem: Alternate Carbon source